Limonene and pinene degradation in Stenotrophomonas maltophilia
Subsystem of 40324.967 (emmamglass/ProbioticsAndWomensHealth), a genome-scale metabolic model of Stenotrophomonas maltophilia. It holds 9 reactions and 13 genes.
The model file names no subsystems; reactions are grouped by the subsystem or pathway that their identifiers have in BiGG, VMH, KEGG or MetaCyc, so a group may be only a fragment of its pathway.
Identifiers like sml:Smlt2132 are KEGG genes, often of other species, which seem to stand in for this genome's matching genes.

- NAD + Perillyl alcohol <=> Perillaldehyde + NADH + H+ in the cytosol. Perillyl-alcohol:NAD+ oxidoreductase (EC 1.1.1.144), encoded by ag:AAC25032.
- H2O + NAD + Perillaldehyde <=> Perillic acid + NADH + 2 H+ in the cytosol. Aldehyde:NAD+ oxidoreductase (EC 1.2.1.3), encoded by sml:Smlt2132 or sld:T261_0279 or bxe:Bxe_A0172.
- (4S,7R)-4-Isopropenyl-7-methyl-2-oxo-oxepanone + H2O => (3S)-6-Hydroxy-3-isopropenyl-heptanoate + H+ in the cytosol. 4-isopropenyl-7-methyloxepan-2-one lactonohydrolase (EC 3.1.1.83), encoded by lmoi:VV02_16325 or kphy:AOZ06_24390 or lmoi:VV02_08280.
- trans-2-Methyl-5-isopropylhexa-2,5-dienoyl-CoA + H2O <=> 3-Hydroxy-2,6-dimethyl-5-methylene-heptanoyl-CoA in the cytosol. trans-2-Methyl-5-isopropylhexa-2,5-dienoyl-CoA hydro-lyase (EC 4.2.1.17), encoded by bja:blr2428 or smz:SMD_3133 or asoc:CB4_02579.
- cis-2-Methyl-5-isopropylhexa-2,5-dienoyl-CoA + H2O <=> 3-Hydroxy-2,6-dimethyl-5-methylene-heptanoyl-CoA in the cytosol. cis-2-Methyl-5-isopropylhexa-2,5-dienoyl-CoA hydro-lyase (EC 4.2.1.17), encoded by bja:blr2428 or smz:SMD_3133 or asoc:CB4_02579.
- (+)-Limonene + NADPH + O2 + H+ => Limonene oxide + H2O + NADP in the cytosol. limonene,NADPH:oxygen oxidoreductase (EC 1.14.13.107), encoded by rha:RHA1_ro11046 or sacg:FDZ84_00685 or rli:RLO149_c005640.
- NADH + O2 + H+ + Limonene => (4S)-Limonene-1,2-epoxide + H2O + NAD in the cytosol. (S)-limonene,NADH:oxygen oxidoreductase (EC 1.14.13.107), encoded by rha:RHA1_ro11046 or sacg:FDZ84_00685 or rli:RLO149_c005640.
- NADH + O2 + H+ + (+)-Limonene => H2O + NAD + Limonene oxide in the cytosol. Limonene 1,2-Monooxygenase (EC 1.14.13.107), encoded by rha:RHA1_ro11046 or sacg:FDZ84_00685 or rli:RLO149_c005640.
- NADPH + O2 + H+ + Limonene => H2O + NADP + (4S)-Limonene-1,2-epoxide in the cytosol. (S)-limonene,NADPH:oxygen oxidoreductase (EC 1.14.13.107), encoded by rha:RHA1_ro11046 or sacg:FDZ84_00685 or rli:RLO149_c005640.